AGORA2 Enterococcus faecalis UAA1180: Valine, leucine, and isoleucine metabolism
Organism: Enterococcus faecalis UAA1180
14 reactions and 7 genes.

- 2-methylbutanoyl-CoA(4-) + dihydrolipoamide <-> S-(2-Methylbutanoyl)-dihydrolipoamide + CoA in the cytosol. (S)-2-methylbutanoyl-CoA:enzyme N6-(dihydrolipoyl)lysine S-(2-methylbutanoyl)transferase (EC 2.3.1.168), encoded by UA1_RS09950. MetaNetX MNXR80058.
- dihydrolipoamide + Isovaleryl-CoA <-> S-(2-Methylbutanoyl)-dihydrolipoamide + CoA in the cytosol. 3-methylbutanoyl-CoA:enzyme N6-(dihydrolipoyl)lysine (EC 2.3.1.168), encoded by UA1_RS09950. MetaNetX MNXR80105.
- 2-Methyl-1-hydroxybutyl-TPP + lipoamide <-> S-(2-Methylbutanoyl)-dihydrolipoamide + Thiamine diphosphate in the cytosol. LPAMMBT2 (EC 1.2.4.4), encoded by UA1_RS09955 and UA1_RS09960. MetaNetX MNXR80309.
- 3-methyl-2-oxobutanoate + H+ + Thiamine diphosphate -> 2-Methyl-1-hydroxypropyl-TPP + CO2 in the cytosol. Branched-chain alpha-keto acid dehydrogenase, E1 component, beta subunit (EC 1.2.4.4), encoded by UA1_RS09955 and UA1_RS09960. MetaNetX MNXR75110.
- 2-Methyl-1-hydroxypropyl-TPP + lipoamide <-> S-(2-Methylpropanoyl)-dihydrolipoamide + Thiamine diphosphate in the cytosol. LPAMMPT (EC 1.2.4.4), encoded by UA1_RS09955 and UA1_RS09960. MetaNetX MNXR80306.
- dihydrolipoamide + isobutyryl-CoA(4-) <-> S-(2-Methylpropanoyl)-dihydrolipoamide + CoA in the cytosol. 2-methylpropanoyl-coa[c]:enzyme N6-(dihydrolipoyl)lysine (EC 2.3.1.168), encoded by UA1_RS09950. MetaNetX MNXR79575.
- 3-methyl-2-oxopentanoate + H+ + Thiamine diphosphate -> 2-Methyl-1-hydroxybutyl-TPP + CO2 in the cytosol. 3 methyl 2 oxopentanoate decarboxylase (EC 1.2.4.4), encoded by UA1_RS09960 and UA1_RS09955. MetaNetX MNXR80308.
- 4-methyl-2-oxopentanoate + H+ + Thiamine diphosphate -> 3-Methyl-1-hydroxybutyl-TPP + CO2 in the cytosol. 4-methyl-2-oxopentanoate decarboxylase (EC 1.2.4.4), encoded by UA1_RS09955 and UA1_RS09960. MetaNetX MNXR75112.
- 3-Methyl-1-hydroxybutyl-TPP + lipoamide <-> S-(3-Methylbutanoyl)-dihydrolipoamide + Thiamine diphosphate in the cytosol. LPAMMBT (EC 1.2.4.4), encoded by UA1_RS09955 and UA1_RS09960. MetaNetX MNXR80307.
- H+ + Pyruvate + Thiamine diphosphate -> CO2 + Hydroxy ethyl Thiamin diphosphate in the cytosol. pyruvatethiamin diphosphate acetaldehydetransferase (EC 2.2.1.6), encoded by UA1_RS08060 or (UA1_RS08750 and UA1_RS08755). MetaNetX MNXR73600.
- S-Acetyldihydrolipoamide + Thiamine diphosphate -> Hydroxy ethyl Thiamin diphosphate + lipoamide in the cytosol. Lipoamide synthase (EC 1.2.4.1), encoded by UA1_RS08750 and UA1_RS08755. MetaNetX MNXR79609.
- 2-Oxoglutarate + L-isoleucine <-> 3-methyl-2-oxopentanoate + L-glutamate in the cytosol. Isoleucine Transaminase (EC 2.6.1.42), encoded by 1158552.3.1511_18.peg. Rhea 24804; KEGG R02199; MetaNetX MNXR96228.
- 2-Oxoglutarate + L-leucine <-> 4-methyl-2-oxopentanoate + L-glutamate in the cytosol. Leucine Transaminase (EC 2.6.1.42, 2.6.1.6, 2.6.1.67), encoded by 1158552.3.1511_18.peg. Rhea 18324; KEGG R01090; MetaNetX MNXR96229.
- 2-Oxoglutarate + L-valine <-> 3-methyl-2-oxobutanoate + L-glutamate in the cytosol. Valine Transaminase (EC 2.6.1.42, 2.6.1.6), encoded by 1158552.3.1511_18.peg. KEGG R01214; MetaNetX MNXR96230.